One subsystem of Model Exported from COBRA Toolbox (emilpaulitz/PCM), a genome-scale metabolic model of an organism or community that the file does not name: 31 reactions and 15 genes.

1. L-tyrosine:tRNA(Tyr) ligase (AMP-forming), EC 6.1.1.1
   Adenosine 5-triphosphate + L-Tyrosine + tRNA(Tyr) + 0.3495 prot_Q9M876 -> Adenosine 5-monophosphate + Diphosphate, Pyrophosphate + L-Tyrosyl-tRNA(Tyr)  (chloroplast)
   Genes: At3g02660
   KEGG R02918; MetaNetX MNXR146616
   Note: Imported from aragem model, gpr from Uniprot

2. L-Cysteine:tRNA(Cys) ligase (AMP-forming) (reversible), EC 6.1.1.16
   Adenosine 5-monophosphate + Diphosphate, Pyrophosphate + L-Cysteinyl-tRNA(Cys) + 0.125027 prot_F4IPY2 -> Adenosine 5-triphosphate + Cysteine + tRNA(Cys)  (chloroplast)
   Genes: At2g31170
   KEGG R03650; MetaNetX MNXR153295

3. L-alanine:tRNA(Ala) ligase (AMP-forming), EC 6.1.1.7
   Adenosine 5-triphosphate + L-Alanine + tRNA(Ala) + 24.9606 prot_Q9FFC7 -> Adenosine 5-monophosphate + Diphosphate, Pyrophosphate + L-Alanyl-tRNA  (chloroplast)
   Genes: At5g22800
   KEGG R03038; MetaNetX MNXR147980
   Note: Imported from aragem model, gpr from Uniprot

4. L-glutamine:tRNA(Gln) ligase (AMP-forming) (reversible), EC 6.1.1.18
   Adenosine 5-monophosphate + Diphosphate, Pyrophosphate + Glutaminyl-tRNA + 0.447799 prot_standard -> Adenosine 5-triphosphate + Glutamine + tRNA(Gln)  (chloroplast)
   KEGG R03652; MetaNetX MNXR145061

5. L-arginine:tRNA(Arg) ligase (AMP-forming), EC 6.1.1.19
   Adenosine 5-triphosphate + L-Arginine + tRNA(Arg) + 1.12332 prot_O23247 -> Adenosine 5-monophosphate + Diphosphate, Pyrophosphate + L-Arginyl-tRNA(Arg)  (chloroplast)
   Genes: At4g26300
   KEGG R03646; MetaNetX MNXR153018
   Note: Imported from aragem model, gpr from Uniprot

6. L-histidine:tRNA(His) ligase (AMP-forming) (reversible), EC 6.1.1.21
   Adenosine 5-monophosphate + Diphosphate, Pyrophosphate + L-Histidyl-tRNA(His) + 0.447799 prot_standard -> Adenosine 5-triphosphate + L-Histidine + tRNA(His)  (chloroplast)
   KEGG R03655; MetaNetX MNXR145211

7. L-asparagine:tRNA(Asn) ligase (AMP-forming), EC 6.1.1.22
   Adenosine 5-triphosphate + L-Asparagine + tRNA(Asn) + 4.21283 prot_O48593 -> Adenosine 5-monophosphate + Diphosphate, Pyrophosphate + L-Asparaginyl-tRNA(Asn)  (chloroplast)
   Genes: At4g17300
   KEGG R03648; MetaNetX MNXR153028
   Note: Imported from aragem model, gpr from Uniprot

8. L-Isoleucine:tRNA(Ile) ligase (AMP-forming) (reversible), EC 6.1.1.5
   Adenosine 5-monophosphate + Diphosphate, Pyrophosphate + L-Isoleucyl-tRNA(Ile) + 0.328547 prot_Q8RXK8 -> Adenosine 5-triphosphate + L-Isoleucine + tRNA(Ile)  (chloroplast)
   Genes: At5g49030
   KEGG R03656; MetaNetX MNXR145293

9. L-Cysteine:tRNA(Cys) ligase (AMP-forming), EC 6.1.1.16
   Adenosine 5-triphosphate + Cysteine + tRNA(Cys) + 0.125027 prot_F4IPY2 -> Adenosine 5-monophosphate + Diphosphate, Pyrophosphate + L-Cysteinyl-tRNA(Cys)  (chloroplast)
   Genes: At2g31170
   KEGG R03650; MetaNetX MNXR153295

10. L-leucine:tRNA(Leu) ligase (AMP-forming) (reversible), EC 6.1.1.4
   Adenosine 5-monophosphate + Diphosphate, Pyrophosphate + L-Leucyl-tRNA + 0.447799 prot_standard -> Adenosine 5-triphosphate + L-Leucine + tRNA(Leu)  (chloroplast)
   KEGG R03657; MetaNetX MNXR145430

11. L-glutamate:tRNA(Gln) ligase (AMP-forming), EC 6.1.1.24
   Adenosine 5-triphosphate + Glutamate + tRNA(Gln) + 0.447799 prot_standard -> Adenosine 5-monophosphate + Diphosphate, Pyrophosphate + L-Glutamyl-tRNA(Gln)  (chloroplast)
   KEGG R03651; MetaNetX MNXR145085
   Note: Evidence and GPR from Uniprot or BRENDA

12. L-Methionine:tRNAMet ligase (AMP-forming) (reversible), EC 6.1.1.10
   Adenosine 5-monophosphate + Diphosphate, Pyrophosphate + L-Methionyl-tRNA + 3.16493 prot_Q9M2T9 -> Adenosine 5-triphosphate + L-Methionine + tRNA(Met)  (chloroplast)
   Genes: At3g55400
   KEGG R03659; MetaNetX MNXR145598

13. L-glutamine:tRNA(Gln) ligase (AMP-forming), EC 6.1.1.18
   Adenosine 5-triphosphate + Glutamine + tRNA(Gln) + 0.447799 prot_standard -> Adenosine 5-monophosphate + Diphosphate, Pyrophosphate + Glutaminyl-tRNA  (chloroplast)
   KEGG R03652; MetaNetX MNXR145061

14. L-phenylalanine:tRNA(Ala) ligase (AMP-forming) (reversible), EC 6.1.1.20
   Adenosine 5-monophosphate + Diphosphate, Pyrophosphate + L-Phenylalanyl-tRNA(Phe) + 0.447799 prot_standard -> Adenosine 5-triphosphate + tRNA(Phe) + Phenylalanine  (chloroplast)
   KEGG R03660; MetaNetX MNXR145999

15. glycine:tRNA(Gly) ligase (AMP-forming), EC 6.1.1.14
   Adenosine 5-triphosphate + Glycine + tRNA(Gly) + 2.09247 prot_Q8L785 -> Adenosine 5-monophosphate + Diphosphate, Pyrophosphate + Glycyl-tRNA(Gly)  (chloroplast)
   Genes: At3g48110
   KEGG R03654; MetaNetX MNXR145097
   Note: Imported from aragem model, gpr from Uniprot

16. L-threonine:tRNA(Thr) ligase (AMP-forming) (reversible), EC 6.1.1.3
   Adenosine 5-monophosphate + Diphosphate, Pyrophosphate + L-Threonyl-tRNA(Thr) + 0.447799 prot_standard -> Adenosine 5-triphosphate + L-Threonine + tRNA(Thr)  (chloroplast)
   KEGG R03663; MetaNetX MNXR146546

17. L-histidine:tRNA(His) ligase (AMP-forming), EC 6.1.1.21
   Adenosine 5-triphosphate + L-Histidine + tRNA(His) + 0.447799 prot_standard -> Adenosine 5-monophosphate + Diphosphate, Pyrophosphate + L-Histidyl-tRNA(His)  (chloroplast)
   KEGG R03655; MetaNetX MNXR145211

18. L-Tryptophan -tRNA(Trp) ligase (AMP-forming) (reversible), EC 6.1.1.2
   Adenosine 5-monophosphate + Diphosphate, Pyrophosphate + L-Tryptophanyl-tRNA(Trp) + 0.513605 prot_Q8RXE9 -> Adenosine 5-triphosphate + L-Tryptophan + tRNA(Trp)  (chloroplast)
   Genes: At2g25840
   KEGG R03664; MetaNetX MNXR146602

19. L-Isoleucine:tRNA(Ile) ligase (AMP-forming), EC 6.1.1.5
   Adenosine 5-triphosphate + L-Isoleucine + tRNA(Ile) + 1.89827 prot_Q8RXK8 -> Adenosine 5-monophosphate + Diphosphate, Pyrophosphate + L-Isoleucyl-tRNA(Ile)  (chloroplast)
   Genes: At5g49030
   KEGG R03656; MetaNetX MNXR145293

20. L-Valine:tRNAVal ligase (AMP-forming) (reversible), EC 6.1.1.9
   Adenosine 5-monophosphate + Diphosphate, Pyrophosphate + L-Valyl-tRNA(Val) + 0.602554 prot_F4KE63 -> Adenosine 5-triphosphate + L-Valine + tRNA(Val)  (chloroplast)
   Genes: At5g16715
   KEGG R03665; MetaNetX MNXR146737

21. L-leucine:tRNA(Leu) ligase (AMP-forming), EC 6.1.1.4
   Adenosine 5-triphosphate + L-Leucine + tRNA(Leu) + 0.447799 prot_standard -> Adenosine 5-monophosphate + Diphosphate, Pyrophosphate + L-Leucyl-tRNA  (chloroplast)
   KEGG R03657; MetaNetX MNXR145430

22. L-lysine:tRNALys ligase (AMP-forming), EC 6.1.1.6
   Adenosine 5-triphosphate + tRNA(Lys) + Lysine + 0.0849522 prot_Q9LJE2 -> Adenosine 5-monophosphate + Diphosphate, Pyrophosphate + L-Lysyl-tRNA  (chloroplast)
   Genes: At3g13490
   KEGG R03658; MetaNetX MNXR145483
   Note: Imported from aragem model, gpr from Uniprot

23. L-Methionine:tRNAMet ligase (AMP-forming), EC 6.1.1.10
   Adenosine 5-triphosphate + L-Methionine + tRNA(Met) + 0.769711 prot_Q9M2T9 -> Adenosine 5-monophosphate + Diphosphate, Pyrophosphate + L-Methionyl-tRNA  (chloroplast)
   Genes: At3g55400
   KEGG R03659; MetaNetX MNXR145598

24. L-phenylalanine:tRNA(Ala) ligase (AMP-forming), EC 6.1.1.20
   Adenosine 5-triphosphate + tRNA(Phe) + Phenylalanine + 0.447799 prot_standard -> Adenosine 5-monophosphate + Diphosphate, Pyrophosphate + L-Phenylalanyl-tRNA(Phe)  (chloroplast)
   KEGG R03660; MetaNetX MNXR145999

25. L-proline:tRNA(Pro) ligase (AMP-forming), EC 6.1.1.15
   Adenosine 5-triphosphate + L-Proline + tRNA(Pro) + 0.0803532 prot_Q9FYR6 -> Adenosine 5-monophosphate + Diphosphate, Pyrophosphate + L-Prolyl-tRNA(Pro)  (chloroplast)
   Genes: At5g52520
   KEGG R03661; MetaNetX MNXR146135
   Note: Imported from aragem model, gpr from Uniprot

26. L-serine:tRNA(Ser) ligase (AMP-forming), EC 6.1.1.11
   Adenosine 5-triphosphate + tRNA(Ser) + Serine + 2.30886 prot_Q8RWT8 -> Adenosine 5-monophosphate + Diphosphate, Pyrophosphate + L-Seryl-tRNA(Ser)  (chloroplast)
   Genes: At1g11870
   KEGG R03662; MetaNetX MNXR146417
   Note: Imported from aragem model, gpr from Uniprot

27. L-threonine:tRNA(Thr) ligase (AMP-forming), EC 6.1.1.3
   Adenosine 5-triphosphate + L-Threonine + tRNA(Thr) + 0.447799 prot_standard -> Adenosine 5-monophosphate + Diphosphate, Pyrophosphate + L-Threonyl-tRNA(Thr)  (chloroplast)
   KEGG R03663; MetaNetX MNXR146546

28. L-Tryptophan -tRNA(Trp) ligase (AMP-forming), EC 6.1.1.2
   Adenosine 5-triphosphate + L-Tryptophan + tRNA(Trp) + 0.513605 prot_Q8RXE9 -> Adenosine 5-monophosphate + Diphosphate, Pyrophosphate + L-Tryptophanyl-tRNA(Trp)  (chloroplast)
   Genes: At2g25840
   KEGG R03664; MetaNetX MNXR146602

29. L-Valine:tRNAVal ligase (AMP-forming), EC 6.1.1.9
   Adenosine 5-triphosphate + L-Valine + tRNA(Val) + 2.21081 prot_F4KE63 -> Adenosine 5-monophosphate + Diphosphate, Pyrophosphate + L-Valyl-tRNA(Val)  (chloroplast)
   Genes: At5g16715
   KEGG R03665; MetaNetX MNXR146737

30. Glu-tRNA(Gln):L-glutamine amido-ligase (ADP-forming), EC 6.3.5.7
   H2O, water + Adenosine 5-triphosphate + Glutamine + L-Glutamyl-tRNA(Gln) + 1.34607 prot_Q9LI77 -> Adenosine 5-diphosphate + Orthophosphate + Glutamate + H+, proton + Glutaminyl-tRNA  (chloroplast)
   Genes: At3g25660
   KEGG R03905; MetaNetX MNXR145056
   Note: Evidence and GPR from Uniprot or BRENDA

31. L-aspartate:tRNA(Asp) ligase (AMP-forming), EC 6.1.1.12, 6.1.1.23
   Adenosine 5-triphosphate + Aspartate + tRNA(Asp) + 1.14995 prot_F4JJT9 -> Adenosine 5-monophosphate + Diphosphate, Pyrophosphate + L-Aspartyl-tRNA(Asp)  (chloroplast)
   Genes: At4g33760
   KEGG R05577; MetaNetX MNXR153040
   Note: Imported from aragem model, gpr from Uniprot

Subsystem: Aminoacyl-tRNA biosynthesis